filtered-Reactions.tbl (DriesClose/Validation-PaRMMoSaHN): nucleoside and nucleotide degradation (archaea)
Organism: an organism or community that the file does not name
13 reactions and 2 genes.

- Phosphate + Adenosine ⇌ Adenine + Ribose 1-phosphate in the cytosol. Adenosine:phosphate alpha-D-ribosyltransferase (EC 2.4.2.1), encoded by MAHDIM_05750.
- Phosphate + Deoxyadenosine ⇌ Adenine + deoxyribose-1-phosphate in the cytosol. Deoxyadenosine:orthophosphate ribosyltransferase (EC 2.4.2.1), encoded by MAHDIM_05750.
- Phosphate + Deoxyguanosine ⇌ Guanine + deoxyribose-1-phosphate in the cytosol. Deoxyguanosine:orthophosphate ribosyltransferase (EC 2.4.2.2, 2.4.2.4), encoded by MAHDIM_05750 or MAHDIM_07850.
- Phosphate + Guanosine ⇌ Ribose 1-phosphate + Guanine in the cytosol. guanosine:phosphate alpha-D-ribosyltransferase (EC 2.4.2.1), encoded by MAHDIM_05750.
- Phosphate + Inosine ⇌ Ribose 1-phosphate + HYXN in the cytosol. inosine:phosphate alpha-D-ribosyltransferase (EC 2.4.2.1), encoded by MAHDIM_05750.
- Phosphate + Deoxyinosine ⇌ HYXN + deoxyribose-1-phosphate in the cytosol. Deoxyinosine:orthophosphate ribosyltransferase (EC 2.4.2.2, 2.4.2.4), encoded by MAHDIM_05750 or MAHDIM_07850.
- Phosphate + Deoxyuridine ⇌ Uracil + deoxyribose-1-phosphate in the cytosol. deoxyuridine:orthophosphate 2-deoxy-D-ribosyltransferase (EC 2.4.2.2, 2.4.2.4), encoded by MAHDIM_05750 or MAHDIM_07850.
- Phosphate + Uridine ⇌ Uracil + Ribose 1-phosphate in the cytosol. Uridine:phosphate alpha-D-ribosyltransferase (EC 2.4.2.2, 2.4.2.3), encoded by MAHDIM_07850.
- Phosphate + Nebularine ⇌ Ribose 1-phosphate + Purine in the cytosol. purine-nucleoside:phosphate ribosyltransferase (EC 2.4.2.1), encoded by MAHDIM_05750.
- Ribose 1-phosphate + 5-FU ⇌ Phosphate + 5-Fluorouridine in the cytosol. 5-fluorouridine:phosphate alpha-D-ribosyltransferase (EC 2.4.2.2, 2.4.2.3), encoded by MAHDIM_07850.
- Phosphate + N-Ribosylnicotinamide → H+ + Ribose 1-phosphate + Nicotinamide in the cytosol. N-Ribosylnicotinamide:orthophosphate ribosyltransferase (EC 2.4.2.1), encoded by MAHDIM_05750.
- Phosphate + Nicotinate D-ribonucleoside → H+ + Ribose 1-phosphate + Niacin in the cytosol. Nicotinate D-ribonucleoside:orthophosphate ribosyltransferase (EC 2.4.2.1), encoded by MAHDIM_05750.
- Phosphate + Xanthosine → Ribose 1-phosphate + XAN in the cytosol. Xanthosine:orthophosphate ribosyltransferase (EC 2.4.2.1), encoded by MAHDIM_05750.

Genes: MAHDIM_05750, MAHDIM_07850